L-tryptophan biosynthesis in an organism or community that the file does not name
Subsystem of filtered-Reactions.tbl (DriesClose/Validation-PaRMMoSaHN), a genome-scale metabolic model of an organism or community that the file does not name. It holds 6 reactions and 8 genes.

reaction | equation | compartment | EC | gene rule | PMID
rxn00726_c0: chorismate pyruvate-lyase (amino-accepting; anthranilate-forming) | NH3 + Chorismate → H2O + H+ + Pyruvate + Anthranilate | cytosol | 4.1.3.27 | (HFBJIN_09025 or HFBJIN_20945) and (HFBJIN_09030 or HFBJIN_20950) | -
rxn00791_c0: N-(5-Phospho-D-ribosyl)anthranilate:pyrophosphate phosphoribosyl-transferase | PRPP + Anthranilate → PPi + H+ + N-5-phosphoribosyl-anthranilate | cytosol | 2.4.2.18 | HFBJIN_09035 | -
rxn00727_c0: Chorismate pyruvate-lyase (amino-accepting) | L-Glutamine + Chorismate → H+ + Pyruvate + L-Glutamate + Anthranilate | cytosol | 4.1.3.27 | (HFBJIN_09025 or HFBJIN_20945) and (HFBJIN_09030 or HFBJIN_20950) | -
rxn02507_c0: 1-(2-Carboxyphenylamino)-1-deoxy-D-ribulose-5-phosphate carboxy-lyase(cyclizing) | H+ + 1-(2-carboxyphenylamino)-1-deoxyribulose 5-phosphate → H2O + CO2 + Indoleglycerol phosphate | cytosol | 4.1.1.48 | HFBJIN_09040 | -
rxn01682_c0: (1S,2R)-1-C-(indol-3-yl)glycerol 3-phosphate D-glyceraldehyde-3-phosphate-lyase | Indoleglycerol phosphate ⇌ indol + Glyceraldehyde3-phosphate | cytosol | 4.2.1.20 | HFBJIN_09050 and HFBJIN_09055 | -
rxn00474_c0: L-serine hydro-lyase (adding indole; L-tryptophan-forming) | L-Serine + indol → H2O + L-Tryptophan | cytosol | 4.2.1.20 | HFBJIN_09050 and HFBJIN_09055 | -

Genes: HFBJIN_09050, HFBJIN_09055, HFBJIN_09025, HFBJIN_20945, HFBJIN_09030, HFBJIN_20950, HFBJIN_09035, HFBJIN_09040